2702.152 (emmamglass/bacterialvaginosis_interactions): Nitrogen metabolism
Organism: Gardnerella vaginalis
3 reactions and 5 genes.
The model file names no subsystems; reactions are grouped by the subsystem or pathway that their identifiers have in BiGG, VMH, KEGG or MetaCyc, so a group may be only a fragment of its pathway.
The model names genes by KEGG entries, such as gvg:HMPREF0421_20757. These are probably homologs, not this organism's own genes.

- Carbamate + ATP <=> ADP + Carbamoylphosphate in the cytosol. ATP:carbamate phosphotransferase (EC 2.7.2.2), encoded by gvg:HMPREF0421_20757 or haxi:HAALTHF_04080n or gvg:HMPREF0421_20758.
- N2 + 16 H2O + 16 ATP + 8 Reducedferredoxin <=> H2 + 16 ADP + 16 Phosphate + 2 NH3 + 6 H+ + 8 Oxidizedferredoxin in the cytosol. reduced ferredoxin:dinitrogen oxidoreductase (ATP-hydrolysing) (EC 1.18.6.1), encoded by cyp:PCC8801_1785.
- Nitrite + 3 NADH + 4 H+ => NH4OH + H2O + 3 NAD in the cytosol. ammonium-hydroxide:NADP+ oxidoreductase (EC 1.7.1.4), encoded by mah:MEALZ_2286.